# Cardiolipin Biosynthesis CL(i-13:0/a-15:0/i-21:0/a-17:0) (SMP0055859, PW056776)

Organism: Homo sapiens
Category: Disease

## Reactions
1. NADH + Dihydroxyacetone phosphate + Hydrogen Ion => NAD + Glycerol 3-phosphate; catalyst: Glycerol-3-phosphate dehydrogenase [NAD(+)], cytoplasmic (GPD1)
2. Isotridecanoyl-CoA + Glycerol 3-phosphate => Coenzyme A + LPA(i-13:0/0:0); catalyst: Glycerol-3-phosphate acyltransferase 1, mitochondrial (GPAM)
3. LPA(i-13:0/0:0) + Anteisopentadecanoyl-CoA => Coenzyme A + PA(i-13:0/a-15:0); catalyst: 1-acyl-sn-glycerol-3-phosphate acyltransferase epsilon (AGPAT5)
4. Cytidine triphosphate + PA(i-13:0/a-15:0) => CDP-DG(i-13:0/a-15:0) + Pyrophosphate; catalyst: Phosphatidate cytidylyltransferase 2 (CDS2); EC 2.7.7.41
5. CDP-DG(i-13:0/a-15:0) + Glycerol 3-phosphate => PGP(i-13:0/a-15:0) + Cytidine monophosphate; catalyst: CDP-diacylglycerol--glycerol-3-phosphate 3-phosphatidyltransferase, mitochondrial (PGS1); EC 2.7.8.5
6. PGP(i-13:0/a-15:0) + Water => PG(i-13:0/a-15:0) + Phosphate; catalyst: Phosphatidylglycerophosphatase and protein-tyrosine phosphatase 1 (PTPMT1)
7. CDP-DG(i-21:0/a-17:0) + PG(i-13:0/a-15:0) => Cytidine monophosphate + CL(i-13:0/a-15:0/i-21:0/a-17:0); catalyst: Cardiolipin synthase (CRLS1)

## Linked pathways
Glycolysis via Dihydroxyacetone phosphate

## Proteins
Phosphatidate cytidylyltransferase 2 (CDS2, O95674); Cardiolipin synthase (CRLS1, Q9UJA2); CDP-diacylglycerol--glycerol-3-phosphate 3-phosphatidyltransferase, mitochondrial (PGS1, Q32NB8); Glycerol-3-phosphate acyltransferase 1, mitochondrial (GPAM, Q9HCL2); Glycerol-3-phosphate dehydrogenase [NAD(+)], cytoplasmic (GPD1, P21695); Phosphatidylglycerophosphatase and protein-tyrosine phosphatase 1 (PTPMT1, Q8WUK0); 1-acyl-sn-glycerol-3-phosphate acyltransferase epsilon (AGPAT5, Q9NUQ2)

## Metabolites
Anteisopentadecanoyl-CoA; CDP-DG(i-13:0/a-15:0); CDP-DG(i-21:0/a-17:0); CL(i-13:0/a-15:0/i-21:0/a-17:0); Coenzyme A; Cytidine monophosphate; Cytidine triphosphate; Dihydroxyacetone phosphate; Glycerol 3-phosphate; Hydrogen Ion; Isotridecanoyl-CoA; LPA(i-13:0/0:0); NAD; NADH; PA(i-13:0/a-15:0); PG(i-13:0/a-15:0); PGP(i-13:0/a-15:0); Phosphate; Pyrophosphate; Water

## Description
Cardiolipin (CL) is an important component of the inner mitochondrial membrane where it constitutes about 20% of the total lipid composition. It is essential for the optimal function of numerous enzymes that are involved in mitochondrial energy metabolism. (Wikipedia) Cardiolipin biosynthesis occurs mainly in the mitochondria, but there also exists an alternative synthesis route for CDP-diacylglycerol that takes place in the endoplasmic reticulum. This second route may supplement this pathway. All membrane-localized enzymes are coloured dark green in the image. First, dihydroxyacetone phosphate (or glycerone phosphate) from glycolysis is used by the cytosolic enzyme glycerol-3-phosphate dehydrogenase [NAD(+)] to synthesize sn-glycerol 3-phosphate. Second, the mitochondrial outer membrane enzyme glycerol-3-phosphate acyltransferase esterifies an acyl-group to the sn-1 position of sn-glycerol 3-phosphate to form 1-acyl-sn-glycerol 3-phosphate (lysophosphatidic acid or LPA). Third, the enzyme 1-acyl-sn-glycerol-3-phosphate acyltransferase converts LPA into phosphatidic acid (PA or 1,2-diacyl-sn-glycerol 3-phosphate) by esterifying an acyl-group to the sn-2 position of the glycerol backbone. PA is then transferred to the inner mitochondrial membrane to continue cardiolipin synthesis. Fourth, magnesium-dependent phosphatidate cytidylyltransferase catalyzes the conversion of PA into CDP-diacylglycerol. Fifth, CDP-diacylglycerol--glycerol-3-phosphate 3-phosphatidyltransferase synthesizes phosphatidylglycerophosphate (PGP). Sixth, phosphatidylglycerophosphatase and protein-tyrosine phosphatase dephosphorylates PGP to form phosphatidylglycerol (PG). Last, cardiolipin synthase catalyzes the synthesis of cardiolipin by transferring a phosphatidyl group from a second CDP-diacylglycerol to PG. It requires a divalent metal cation cofactor. Newly synthesized cardiolipins undergo remodeling, a process carried out by the enzyme tafazzin. A mutated tafazzin gene disrupts this post-synthetic remodeling and causes Barth syndrome (BTHS), an X-linked human disease (PMID: 16973164). BTHS patients seem to lack acyl specificity and consequently, many potential cardiolipin species can exist (PMID: 16226238).

## References
PMID 16678169, PMID 21173190, PMID 22409430, PMID 18238778, PMID 16460752, PMID 24549054, PMID 7772607, PMID 14702039, PMID 17974005